A KEGG organism pathway
Organism: Psychrobacter sp. YP14 (Prokaryotes > Bacteria > other Gammaproteobacteria > Psychrobacter)
The steps and any description are KEGG's general ones. This genome's genes are matched to them by orthology.

[Reaction sequence 1]
1) Pantothenate => D-4'-Phosphopantothenate. ATP + Pantothenate <=> ADP + D-4'-Phosphopantothenate (R03018, EC 2.7.1.33). Catalysed by type III pantothenate kinase: DLE54_01735.
2) D-4'-Phosphopantothenate => (R)-4'-Phosphopantothenoyl-L-cysteine. CTP + D-4'-Phosphopantothenate + L-Cysteine <=> CMP + Diphosphate + (R)-4'-Phosphopantothenoyl-L-cysteine (R04231, EC 6.3.2.5). Catalysed by phosphopantothenoylcysteine decarboxylase / phosphopantothenate---cysteine ligase: coaBC (DLE54_02530).
3) (R)-4'-Phosphopantothenoyl-L-cysteine => Pantetheine 4'-phosphate. (R)-4'-Phosphopantothenoyl-L-cysteine <=> Pantetheine 4'-phosphate + CO2 (R03269, EC 4.1.1.36). Catalysed by phosphopantothenoylcysteine decarboxylase / phosphopantothenate---cysteine ligase: coaBC.
4) Pantetheine 4'-phosphate <=> Dephospho-CoA. ATP + Pantetheine 4'-phosphate <=> Diphosphate + Dephospho-CoA (R03035, EC 2.7.7.3). Catalysed by pantetheine-phosphate adenylyltransferase: DLE54_09525.
5) Dephospho-CoA => CoA. ATP + Dephospho-CoA <=> ADP + CoA (R00130, EC 2.7.1.24). Catalysed by dephospho-CoA kinase: DLE54_00795.

[Reaction sequence 2 (genes listed for only part of it)]
1) L-Valine <=> 3-Methyl-2-oxobutanoic acid. L-Valine + 2-Oxoglutarate <=> 3-Methyl-2-oxobutanoic acid + L-Glutamate (R01214, EC 2.6.1.42). Catalysed by branched-chain amino acid aminotransferase: DLE54_04945.
2) 3-Methyl-2-oxobutanoic acid => 2-Dehydropantoate. 5,10-Methylenetetrahydrofolate + 3-Methyl-2-oxobutanoic acid + H2O <=> Tetrahydrofolate + 2-Dehydropantoate (R01226, EC 2.1.2.11). Catalysed by 3-methyl-2-oxobutanoate hydroxymethyltransferase: panB (DLE54_10190).
3) 2-Dehydropantoate <=> (R)-Pantoate. Reaction R02472. No gene is listed for this step.
4) New starting compound: L-Aspartate => beta-Alanine. L-Aspartate <=> beta-Alanine + CO2 (R00489, EC 4.1.1.11). Catalysed by aspartate 1-decarboxylase: panD (DLE54_10070).
5) (R)-Pantoate + beta-Alanine => Pantothenate. ATP + (R)-Pantoate + beta-Alanine <=> AMP + Diphosphate + Pantothenate (R02473, EC 6.3.2.1). Catalysed by pantoate--beta-alanine ligase: DLE54_10185.

[Further reactions]
- Pantetheine 4'-phosphate <=> Dephospho-CoA. Dephospho-CoA + H2O <=> Pantetheine 4'-phosphate + AMP (R03036, EC 3.6.1.9). Catalysed by nucleoside triphosphate diphosphatase: DLE54_01375.
- CoA + Apo-[acyl-carrier protein] => Acyl-carrier protein + Adenosine 3',5'-bisphosphate. CoA + Apo-[acyl-carrier protein] <=> Adenosine 3',5'-bisphosphate + Acyl-carrier protein (R01625, EC 2.7.8.-). Catalysed by 4'-phosphopantetheinyl transferase: DLE54_04630.
- Pyruvate => (S)-2-Acetolactate. (S)-2-Acetolactate + CO2 <=> 2 Pyruvate (R00226, EC 2.2.1.6). Catalysed by acetolactate synthase I/II/III large subunit: DLE54_03170; acetolactate synthase I/III small subunit: DLE54_03175.
- (S)-2-Acetolactate => (R)-2,3-Dihydroxy-3-methylbutanoate. (R)-2,3-Dihydroxy-3-methylbutanoate + NADP+ <=> (S)-2-Acetolactate + NADPH + H+ (R04439, EC 1.1.1.86). Catalysed by ketol-acid reductoisomerase: DLE54_03180.
- (R)-2,3-Dihydroxy-3-methylbutanoate => 3-Methyl-2-oxobutanoic acid. (R)-2,3-Dihydroxy-3-methylbutanoate <=> 3-Methyl-2-oxobutanoic acid + H2O (R04441, EC 4.2.1.9). Catalysed by dihydroxy-acid dehydratase: DLE54_06345.
- Pantetheine => Pantetheine 4'-phosphate. ATP + Pantetheine <=> ADP + Pantetheine 4'-phosphate (R02971, EC 2.7.1.33). Catalysed by type III pantothenate kinase: DLE54_01735.
- N-((R)-Pantothenoyl)-L-cysteine => (R)-4'-Phosphopantothenoyl-L-cysteine. ATP + N-((R)-Pantothenoyl)-L-cysteine <=> ADP + (R)-4'-Phosphopantothenoyl-L-cysteine (R04391, EC 2.7.1.33). Catalysed by type III pantothenate kinase: DLE54_01735.

Name of this pathway: Pantothenate and CoA biosynthesis - Psychrobacter sp. YP14
KEGG pathway psyy00770
Class: Metabolism > Metabolism of cofactors and vitamins

[Modules complete in this genome]
- Valine/isoleucine biosynthesis, pyruvate => valine / 2-oxobutanoate => isoleucine (M00019)
- Coenzyme A biosynthesis, pantothenate => CoA (M00120)
